Lactobacillus plantarum WCFS1 (zimmmermann-kogadeeva-group/GEMsembler): Inositol phosphate metabolism
Organism: Lactiplantibacillus plantarum WCFS1
4 reactions and 2 genes.

- 2-Inosose → D-2,3-Diketo 4-deoxy-epi-inositol + Water in the cytoplasm. 2-Inosose dehydratase (EC 4.2.1.44), encoded by 220668.9.peg.3011.
- Water + 1D-myo-inositol 1-phosphate(2-) → myo-inositol + hydrogenphosphate in the cytoplasm. Myo-Inositol 1-Phosphatase (EC 3.1.3.25), encoded by 220668.9.peg.1817.
- Water + 1D-myo-inositol 3-phosphate(2-) → myo-inositol + hydrogenphosphate in the cytoplasm. Myo-Inositol 3-Phosphatase (EC 3.1.3.25), encoded by 220668.9.peg.1817.
- Water + 1D-myo-inositol 4-phosphate(2-) → myo-inositol + hydrogenphosphate in the cytoplasm. Myo-Inositol 4-Phosphatase (EC 3.1.3.25), encoded by 220668.9.peg.1817.

Genes: 220668.9.peg.3011, 220668.9.peg.1817